Aromatic Compounds Degradation, Nicotinic acid pathway in Pantoea dispersa
Subsystem of Pantoea.dispersa_17_model (LanCong07/maize), a genome-scale metabolic model of Pantoea dispersa. It holds 6 reactions and 1 gene.
The model file names no subsystems; reactions are grouped by the subsystem or pathway that their identifiers have in BiGG, VMH, KEGG or MetaCyc, so a group may be only a fragment of its pathway.

- Nicotinate + 0.5 O2 => 6-Hydroxynicotinate in the cytosol. Nicotinic acid 6 Hydroxylase, encoded by bin3_SPAdes_re_assembly_contigs_fa_33.
- 6-Hydroxynicotinate + 2 H+ + NADH + O2 => CO2 + 2,5-Dihydroxypyridine + H2O + NAD+ in the cytosol. 6 hydroxynicotinic acid monooxygenase (EC 1.14.13.114), no gene assigned.
- 2,5-Dihydroxypyridine + O2 => H+ + N-Formyl maleamic acid in the cytosol. 2 5 dihydroxypyridine dioxygenase (EC 1.13.11.9), no gene assigned.
- H2O + N-Formyl maleamic acid => Formate + H+ + Maleamate in the cytosol. N Formyl maleate deformylase (EC 3.5.1.106), no gene assigned.
- H2O + Maleamate => Maleate + Ammonium in the cytosol. Pyrazinamidase (EC 3.5.1.107), no gene assigned.
- Maleate <=> Fumarate in the cytosol. Maleate cis trans isomerase (EC 5.2.1.1), no gene assigned.